Vitamin B12 metabolism in Leuconostoc mesenteroides ERR2221167
Subsystem of AGORA2 Leuconostoc mesenteroides ERR2221167, a genome-scale metabolic model of Leuconostoc mesenteroides ERR2221167, version 2.01. It holds 10 reactions.
Reactions are grouped by the subsystem they have in other AGORA2 strains.

1. Cobinamide adenyltransferase (CBIAT), EC 2.5.1.17
   ATP + Cobinamide + H+ <-> Adenosyl cobinamide + triphosphate(5-)  (cytoplasm)

2. Adenosyl cobinamide kinase (ADOCBIK), EC 2.7.1.156
   Adenosyl cobinamide + ATP -> Adenosyl cobinamide phosphate + ADP + H+  (cytoplasm)

3. Adenosyl cobinamide phosphate guanyltransferase (ACBIPGT), EC 2.7.1.156
   Adenosyl cobinamide phosphate + GTP + H+ -> Adenosine-GDP-cobinamide + Diphosphate  (cytoplasm)

4. Adenosylcobalamin 5-phosphate synthase (ADOCBLS), EC 3.1.3.73
   Adenosine-GDP-cobinamide + N1-(alpha-D-ribosyl)-5,6-dimethylbenzimidazole -> Adenosylcobalamin + GMP + H+  (cytoplasm)

5. Oxygen Independent coproporphyrinogen-III oxidase (CPPPGO2), EC 1.3.99.22
   2 S-Adenosyl-L-methionine + Coproporphyrinogen III -> 2 CO2 + 2 5-Deoxyadenosine + 2 L-methionine + Protoporphyrinogen IX  (cytoplasm)

6. protoporphyrinogen oxidase (anaerobic) (PPPGO3), EC 1.3.3.4
   3 Fumarate + Protoporphyrinogen IX -> Protoporphyrin + 3 Succinate  (cytoplasm)

7. alpha-ribazole 5-phosphate phosphatase (RZ5PP), EC 3.1.3.-
   N1-(5-Phospho-alpha-D-ribosyl)-5,6-dimethylbenzimidazole + H2O -> phosphate + N1-(alpha-D-ribosyl)-5,6-dimethylbenzimidazole  (cytoplasm)

8. uroporphyrinogen methyltransferase (UPP3MT), EC 2.1.1.107
   2 S-Adenosyl-L-methionine + Uroporphyrinogen III -> 2 S-Adenosyl-L-homocysteine + dihydrosirohydrochlorin + H+  (cytoplasm)

9. sirohydrochlorin dehydrogenase (NAD) (SHCHD2), EC 1.3.1.76, 2.1.1.107
   dihydrosirohydrochlorin + NAD+ -> H+ + NADH + sirohydrochlorin  (cytoplasm)

10. sirohydrochlorin ferrochelatase (SHCHF), EC 2.1.1.107, 1.3.1.76, 4.99.1.4
   Fe2+ + sirohydrochlorin -> 3 H+ + Siroheme  (cytoplasm)